Fatty acid biosynthesis in Bacillus atrophaeus 1013 2
Subsystem of AGORA2 Bacillus atrophaeus 1013 2, a genome-scale metabolic model of Bacillus atrophaeus 1013 2, version 2.01. It holds 3 reactions and 2 genes.

1. 3-Hydroxy-OPC4-CoA :NAD+ Oxidoreductase (HOPC4OR)
   3-Hydroxy-OPC4-CoA + NAD+ <=> 3-Oxo-OPC4-CoA + H+ + NADH  (cytosol)
   Genes: WP_003327006.1 or BATR132_RS09540

2. 3-Hydroxy-OPC6-CoA:NAD+ Oxidoreductase (HOPC6OR)
   3-Hydroxy-OPC6-CoA + NAD+ <=> 3-Oxo-OPC6-CoA + H+ + NADH  (cytosol)
   Genes: BATR132_RS09540 or WP_003327006.1

3. 3-Hydroxy-OPC8-CoA:NAD+ Oxidoreductase (HOPC8OR)
   3-Hydroxy-OPC8-CoA + NAD+ <=> 3-Oxo-OPC8-CoA + H+ + NADH  (cytosol)
   Genes: BATR132_RS09540 or WP_003327006.1